model_Enovogranatense_leaf (Grupo-de-Diseno-de-Productos-y-Procesos/GEMs-E.-novogranatense): Flavonoid biosynthesis
Organism: an organism or community that the file does not name
4 reactions and 8 genes.
The model file names no subsystems; reactions are grouped by the subsystem or pathway that their identifiers have in BiGG, VMH, KEGG or MetaCyc, so a group may be only a fragment of its pathway.

1. Malonyl-CoA:4-Coumaroyl-CoA malonyltransferase(cyclizing) (rxn01179_c0), EC 2.3.1.74
   2 H+ + 3 Malonyl-CoA + 4-Coumaroyl-CoA -> 4 CoA + 3 CO2 + Isosalipurpol  (cytosol)
   Genes: KAJ8762827.1 or KAJ8762851.1 or KAJ8762949.1 or KAJ8762960.1 or KAJ8763903.1 or KAJ8763944.1

2. Malonyl-CoA:4-Coumaroyl-CoA malonyltransferase(cyclizing) (rxn01179_n0), EC 2.3.1.74
   3 H+ + 3 Malonyl-CoA + 4-Coumaroyl-CoA <-> 4 CoA + 3 CO2 + Isosalipurpol  (n0)
   Genes: KAJ8762827.1 or KAJ8762851.1 or KAJ8762949.1 or KAJ8762960.1 or KAJ8763903.1 or KAJ8763944.1

3. Malonyl-CoA:4-Coumaroyl-CoA malonyltransferase(cyclizing) (rxn01179_r0), EC 2.3.1.74
   3 H+ + 3 Malonyl-CoA + 4-Coumaroyl-CoA <-> 4 CoA + 3 CO2 + Isosalipurpol  (r0)
   Genes: KAJ8762827.1 or KAJ8762851.1 or KAJ8762949.1 or KAJ8762960.1 or KAJ8763903.1 or KAJ8763944.1

4. flavonoid,NADPH:oxygen oxidoreductase (3'-hydroxylating) (rxn01765_r0), EC 1.14.13.88, 1.14.13.21
   NADPH + O2 + H+ + Naringenin <-> H2O + NADP + Eriodictyol  (r0)
   Genes: KAJ8773149.1 or KAJ8752741.1

Genes: KAJ8762827.1, KAJ8762851.1, KAJ8762949.1, KAJ8762960.1, KAJ8763903.1, KAJ8763944.1, KAJ8773149.1, KAJ8752741.1